Citrobacter_youngae_Metacyc (JunGeng/Microbiota-D3): siroheme biosynthesis
Organism: Citrobacter youngae
4 reactions and 2 genes.

1. uroporphyrinogen-III C-methyltransferase;uroporphyrin-III (C2)-methyltransferase;S-adenosyl-L-methionine:uroporphyrinogen-III C-methyltransferase;uroporphyrinogen-III (C2)-methyltransferase
   S-Adenosyl-L-methionine + uroporphyrinogen-III => S-adenosyl-L-homocysteine + precorrin-1 + H+  (system)
   Genes: cobA or WP_116360428.1

2. uroporphyrinogen-III (C7)-methyltransferase;uroporphyrin-III (C7)-methyltransferase;precorrin-1 C-methyltransferase;S-adenosyl-L-methionine:precorrin-1 C-methyltransferase
   precorrin-1 + S-Adenosyl-L-methionine => S-adenosyl-L-homocysteine + precorrin-2  (system)
   Genes: cobA or WP_116360428.1

3. precorrin-2 dehydrogenase, EC 1.3.1.76
   precorrin-2 + NAD+ => NADH + 2 H+ + sirohydrochlorin  (system)
   Genes: cobA or WP_116360428.1

4. sirohydrochlorin ferrochelatase, EC 4.99.1.4
   Fe2+ + sirohydrochlorin => 2 H+ + siroheme  (system)
   Genes: cobA or WP_116360428.1